Lachnobacterium_bovis_C6A12_[LacbovC6A12_FD]-draft (thh32/MiMiC2): L-glutamate degradation II
Organism: Lachnobacterium bovis C6A12
7 reactions and 1 gene.

- 2-Oxoglutarate + L-Aspartate <-> L-Glutamate + Oxaloacetate in the cytosol. L-Aspartate:2-oxoglutarate aminotransferase (EC 2.6.1.1), encoded by scaffold00014_44365_43208.
- 2-Oxoglutarate + L-Phenylalanine <-> L-Glutamate + Phenylpyruvate in the cytosol. L-Phenylalanine:2-oxoglutarate aminotransferase (EC 2.6.1.1, 2.6.1.57, 2.6.1.27), encoded by scaffold00014_44365_43208.
- 2-Oxoglutarate + L-Tyrosine <-> L-Glutamate + p-hydroxyphenylpyruvate in the cytosol. L-Tyrosine:2-oxoglutarate aminotransferase (EC 2.6.1.1), encoded by scaffold00014_44365_43208.
- 2-Oxoglutarate + L-Cysteine <-> L-Glutamate + Mercaptopyruvate in the cytosol. L-Cysteine:2-oxoglutarate aminotransferase (EC 2.6.1.1), encoded by scaffold00014_44365_43208.
- 2-Oxoglutarate + L-Cysteate <-> L-Glutamate + 3-Sulfopyruvate in the cytosol. L-Cysteate:2-oxoglutarate aminotransferase (EC 2.6.1.1), encoded by scaffold00014_44365_43208.
- 2-Oxoglutarate + 3-Sulfinoalanine <-> L-Glutamate + 3-Sulfinopyruvate in the cytosol. 3-Sulfino-L-alanine:2-oxoglutarate aminotransferase (EC 2.6.1.1), encoded by scaffold00014_44365_43208.
- 2-Oxoglutarate + (2S,4R)-2-amino-4-hydroxypentanedioate <-> L-Glutamate + (2R)-2-hydroxy-4-oxopentanedioate in the cytosol. L-erythro-4-Hydroxyglutamate:2-oxoglutarate aminotransferase (EC 2.6.1.1), encoded by scaffold00014_44365_43208.